stearate biosynthesis II (bacteria and plants) in an organism or community that the file does not name
Subsystem of output_pathwaytools_CFT073 (PaulineGHG/aucomana), a genome-scale metabolic model of an organism or community that the file does not name. It holds 5 reactions and 7 genes.

reaction | equation | compartment | EC | gene rule | PMID
Long-chain-fatty-acid--CoA ligase | stearate + CoA + ATP => stearoyl-CoA + AMP + diphosphate | cytosol | - | c2209 | -
3-oxo-stearoyl-[acyl-carrier protein] synthase | a palmitoyl-[acp] + a malonyl-[acp] + H+ => a 3-oxooctadecanoyl-[acp] + CO2 + a soluble [acyl-carrier protein] | cytosol | - | (c1360) or (c1365) or (c2869) | -
3-oxo-stearoyl-[acyl-carrier protein] reductase | a 3-oxooctadecanoyl-[acp] + NADPH + H+ => a (3R)-3-hydroxyoctadecanoyl-[acp] + NADP+ | cytosol | - | c1187 | -
3-hydroxydecanoyl-[acyl-carrier-protein] dehydratase | a (3R)-3-hydroxyoctadecanoyl-[acp] => a (2E)-octadec-2-enoyl-[acp] + H2O | cytosol | - | c1090 | -
trans-octadec-2-enoyl-[acyl-carrier-protein] reductase | a (2E)-octadec-2-enoyl-[acp] + NADH + H+ => a stearoyl-[acp] + NAD+ | cytosol | - | c1759 | -

Genes: c2209, c1360, c1365, c2869, c1187, c1090, c1759